glycogen degradation II in an organism or community that the file does not name
Subsystem of Mergem of CHO translated to metanetx (mergem v1.1.0) (natJimenez/eukaryo_methods), a genome-scale metabolic model of an organism or community that the file does not name. It holds 6 reactions and 22 genes.

1. 1,4-alpha-oligoglucan phosphorylase (GLYCOPHOSPHORYL-RXN)
   a glycogen + phosphate => an α-limit dextrin + α-D-glucopyranose 1-phosphate  (cytosol)
   Genes: gp_EGW__ZERO____ONE____TWO____ONE____SIX______FOUR____SIX______ONE__ or gp_EGW__ONE____FOUR____EIGHT____THREE____EIGHT______FOUR____SIX______ONE__ or gp_EGW__ZERO____SIX____ZERO____ONE____SIX______FOUR____SIX______ONE__ or gp_EGW__ZERO____SIX____EIGHT____SEVEN____THREE______FOUR____SIX______ONE__ or gp_EGW__ONE____ZERO____SEVEN____ZERO____FOUR______FOUR____SIX______ONE__ or gp_EGW__ONE____FIVE____ZERO____ONE____NINE______FOUR____SIX______ONE__ or gp_EGV__NINE____FIVE____TWO____ONE____FIVE______FOUR____SIX______ONE__

2. phosphoglucomutase (MNXR102548)
   α-D-glucopyranose 1-phosphate <=> D-glucopyranose 6-phosphate  (cytosol)
   Genes: gp_EGW__ZERO____ONE____ZERO____TWO____ONE______FOUR____SIX______ONE__ or gp_EGW__ZERO____FIVE____THREE____SIX____NINE______FOUR____SIX______ONE__ or gp_EGV__NINE____FOUR____FIVE____ONE____SIX______FOUR____SIX______ONE__ or gp_EGW__ZERO____SEVEN____FOUR____ZERO____NINE______FOUR____SIX______ONE__ or gp_EGW__ZERO____NINE____SIX____SIX____TWO______FOUR____SIX______ONE__

3. RXN-19947 (MNXR164509)
   an α-limit dextrin => a debranched α-limit dextrin  (cytosol)

4. glycogen phosphorylase (RXN-9025)
   a debranched α-limit dextrin + phosphate => α-D-glucopyranose 1-phosphate  (cytosol)
   Genes: gp_EGW__ZERO____ONE____TWO____ONE____SIX______FOUR____SIX______ONE__ or gp_EGW__ONE____FOUR____EIGHT____THREE____EIGHT______FOUR____SIX______ONE__ or gp_EGW__ZERO____SIX____ZERO____ONE____SIX______FOUR____SIX______ONE__ or gp_EGW__ZERO____SIX____EIGHT____SEVEN____THREE______FOUR____SIX______ONE__ or gp_EGW__ONE____ZERO____SEVEN____ZERO____FOUR______FOUR____SIX______ONE__ or gp_EGW__ONE____FIVE____ZERO____ONE____NINE______FOUR____SIX______ONE__ or gp_EGV__NINE____FIVE____TWO____ONE____FIVE______FOUR____SIX______ONE__

5. glucan 1,4-α-glucosidase (RXN-9024)
   a debranched α-limit dextrin + H2O => D-glucopyranose  (cytosol)
   Genes: gp_EGW__ZERO____EIGHT____TWO____FOUR____EIGHT______FOUR____SIX______ONE__ or gp_EGW__ZERO____THREE____FOUR____SIX____FIVE______FOUR____SIX______ONE__ or gp_EGW__ZERO____EIGHT____NINE____EIGHT____TWO______FOUR____SIX______ONE__

6. glucokinase (MNXR100612)
   D-glucopyranose + ATP => D-glucopyranose 6-phosphate + ADP + H+  (cytosol)
   Genes: gp_EGV__NINE____SIX____THREE____FOUR____ZERO______FOUR____SIX______ONE__ or gp_EGW__ZERO____TWO____FOUR____TWO____ZERO______FOUR____SIX______ONE__ or gp_EGW__ZERO____EIGHT____SIX____TWO____SIX______FOUR____SIX______ONE__ or gp_EGV__NINE____FIVE____EIGHT____SIX____TWO______FOUR____SIX______ONE__ or gp_EGV__NINE____SIX____FOUR____EIGHT____NINE______FOUR____SIX______ONE__ or gp_EGV__NINE____THREE____SEVEN____EIGHT____THREE______FOUR____SIX______ONE__ or gp_EGV__NINE____THREE____SEVEN____EIGHT____FOUR______FOUR____SIX______ONE__